One subsystem of MALME_3M (SysBioChalmers/EnzymeConstrained_humanModels), a genome-scale metabolic model of Homo sapiens: 22 reactions and 11 genes.

reaction | equation | compartment | EC | gene rule | PMID
HMR_1174 | 3-oxo-10(R)-hydroxy-octadeca-(6E,8E,12Z)-trienoate + CoA -> 8(R)-hydroxy-hexadeca-(4E,6E,10Z)-trienoate + acetyl-CoA | mitochondria | 2.3.1.16, 1.1.1.211 | HADHA and HADHB and ACAA2 | 11356170
HMR_1175 | 8(R)-hydroxy-hexadeca-(4E,6E,10Z)-trienoate + O2 -> 8(R)-hydroxy-hexadeca-(2E,4E,6E,10Z)-tetraenoate + H2O2 | mitochondria | 1.3.3.6 | ACOX3 or ACOX1 | 11356170
HMR_1176 | 8(R)-hydroxy-hexadeca-(2E,4E,6E,10Z)-tetraenoate + H+ + NADPH -> 8(R)-hydroxy-hexadeca-(2E,6E,10Z)-trienoate + NADP+ | mitochondria | 1.3.1.34 | DECR1 or DECR2 | 11356170
HMR_1177 | 8(R)-hydroxy-hexadeca-(2E,6E,10Z)-trienoate + H2O -> 3(S),8(R)-dihydroxy-(6E,10Z)-hexadecadienoate | mitochondria | 4.2.1.17 | HADHA and EHHADH and ECHS1 | 11356170
HMR_1178 | 3(S),8(R)-dihydroxy-(6E,10Z)-hexadecadienoate + NAD+ -> 3-oxo-8(R)-hydroxy-hexadeca-(6E,10Z)-dienoate + H+ + NADH | mitochondria | 1.1.1.35, 1.1.1.211 | HSD17B10 and HADHA and HADH | 11356170
HMR_1179 | 3-oxo-8(R)-hydroxy-hexadeca-(6E,10Z)-dienoate + CoA -> 6(R)-hydroxy-tetradeca-(4E,8Z)-dienoate + acetyl-CoA | mitochondria | 2.3.1.16, 1.1.1.211 | HADHA and HADHB and ACAA2 | 11356170
HMR_1180 | 6(R)-hydroxy-tetradeca-(4E,8Z)-dienoate + O2 -> 6(R)-hydroxy-tetradeca-(2E,4E,8Z)-trienoate + H2O2 | mitochondria | 1.3.3.6 | ACOX3 or ACOX1 | 11356170
HMR_1181 | 6(R)-hydroxy-tetradeca-(2E,4E,8Z)-trienoate + H+ + NADPH <-> 6(R)-hydroxy-tetradeca-(2E,8Z)-dienoate + NADP+ | mitochondria | 1.3.1.34 | DECR1 or DECR2 | 11356170
HMR_1182 | 6(R)-hydroxy-tetradeca-(2E,8Z)-dienoate + H2O -> 3(S),6(R)-dihydroxy-tetradec-(8Z)-enoate | mitochondria | 4.2.1.17 | HADHA and EHHADH and ECHS1 | 11356170
HMR_1183 | 3(S),6(R)-dihydroxy-tetradec-(8Z)-enoate + NAD+ -> 3-oxo-6(R)-hydroxy-tetradec-8-cis-enoate + H+ + NADH | mitochondria | 1.1.1.35, 1.1.1.211 | HSD17B10 and HADHA and HADH | 11356170
HMR_1184 | 3-oxo-6(R)-hydroxy-tetradec-8-cis-enoate + CoA -> 4(R)-hydroxy-dodec-(6Z)-enoate + acetyl-CoA | mitochondria | 2.3.1.16, 1.1.1.211 | HADHA and HADHB and ACAA2 | 11356170
HMR_1221 | 3-oxo-8(S)-hydroxy-hexadeca-(6E,10Z)-dienoate + CoA <-> 6(S)-hydroxy-tetradeca-(4E,8Z)-dienoate + acetyl-CoA | mitochondria | 2.3.1.16, 1.1.1.211 | HADHA and HADHB and ACAA2 | 11356170
HMR_1223 | 6(S)-hydroxy-tetradeca-(4E,8Z)-dienoate + O2 -> 6(S)-hydroxy-tetradeca-(2E,4E,8Z)-trienoate + H2O2 | mitochondria | 1.3.3.6 | ACOX3 or ACOX1 | 11356170
HMR_1222 | 6(S)-hydroxy-tetradeca-(2E,4E,8Z)-trienoate + H+ + NADPH <-> 6(S)-hydroxy-tetradeca-(2E,8Z)-dienoate + NADP+ | mitochondria | 1.3.1.34 | DECR1 or DECR2 | 11356170
HMR_1224 | 6(S)-hydroxy-tetradeca-(2E,8Z)-dienoate + H2O -> 3(S),6(S)-dihydroxy-tetradec-(8Z)-enoate | mitochondria | 4.2.1.17 | HADHA and EHHADH and ECHS1 | 11356170
HMR_1225 | 3(S),6(S)-dihydroxy-tetradec-(8Z)-enoate + NAD+ -> 3-oxo-6(S)-hydroxy-tetradec-(8Z)-enoate + H+ + NADH | mitochondria | 1.1.1.35, 1.1.1.211 | HSD17B10 and HADHA and HADH | 11356170
HMR_1226 | 3-oxo-6(S)-hydroxy-tetradec-(8Z)-enoate + CoA -> 4(S)-hydroxy-dodec-(6Z)-enoate + acetyl-CoA | mitochondria | 2.3.1.16, 1.1.1.211 | HADHA and HADHB and ACAA2 | 11356170
HMR_1216 | 3-oxo-10(S)-hydroxy-octadeca-(6E,8E,12Z)-trienoate + CoA -> 8(S)-hydroxy-hexadeca-(4E,6E,10Z)-trienoate + acetyl-CoA | mitochondria | 2.3.1.16, 1.1.1.211 | HADHA and HADHB and ACAA2 | 11356170
HMR_1217 | 8(S)-hydroxy-hexadeca-(4E,6E,10Z)-trienoate + O2 -> 8(S)-hydroxy-hexadeca-(2E,4E,6E,10Z)-tetraenoate + H2O2 | mitochondria | 1.3.3.6 | ACOX3 or ACOX1 | 11356170
HMR_1218 | 8(S)-hydroxy-hexadeca-(2E,4E,6E,10Z)-tetraenoate + H+ + NADPH -> 8(S)-hydroxy-hexadeca-(2E,6E,10Z)-trienoate + NADP+ | mitochondria | 1.3.1.34 | DECR1 or DECR2 | 11356170
HMR_1219 | 3(S),8(S)-dihydroxy-(6E,10Z)-hexadecadienoate <-> 8(S)-hydroxy-hexadeca-(2E,6E,10Z)-trienoate + H2O | mitochondria | 4.2.1.17 | HADHA and EHHADH and ECHS1 | 11356170
HMR_1220 | 3(S),8(S)-dihydroxy-(6E,10Z)-hexadecadienoate + NAD+ <-> 3-oxo-8(S)-hydroxy-hexadeca-(6E,10Z)-dienoate + H+ + NADH | mitochondria | 1.1.1.35, 1.1.1.211 | HSD17B10 and HADHA and HADH | 11356170

Genes: HADHA, HADHB, ACAA2, ACOX3, ACOX1, DECR1, DECR2, EHHADH, ECHS1, HSD17B10, HADH

Subsystem: Beta oxidation of poly-unsaturated fatty acids (mitochondrial)